Valine, leucine and isoleucine degradation in Clostridium botulinum CDC_1436
Subsystem of 1408283.5 (emmamglass/PATHGENN), a genome-scale metabolic model of Clostridium botulinum CDC_1436. It holds 9 reactions and 6 genes.
The model file names no subsystems; reactions are grouped by the subsystem or pathway that their identifiers have in BiGG, VMH, KEGG or MetaCyc, so a group may be only a fragment of its pathway.
The model names genes by KEGG entries, such as cbi:CLJ_B1148. These are probably homologs, not this organism's own genes.

- 3-Oxo-2-methylpropanoate + H2O + NAD ⇌ Methylmalonate + NADH + 2 H+ in the cytosol. (S)-Methylmalonate semialdehyde:NAD+ oxidoreductase (EC 1.2.1.3), encoded by cbi:CLJ_B1148.
- (2R)-3-hydroxy-2-methylpropanoate + NAD ⇌ (2S)-2-methyl-3-oxopropanoate + NADH + H+ in the cytosol. 3-Hydroxy-2-methylpropanoate:NAD+ oxidoreductase (EC 1.1.1.31, 1.1.1.35), encoded by rhj:HZY79_16025.
- L-Valine + 2-Oxoglutarate ⇌ L-Glutamate + 3-Methyl-2-oxobutanoate in the cytosol. Valine Transaminase (EC 2.6.1.42, 2.6.1.6), encoded by cbi:CLJ_B2983 or cbi:CLJ_B0953.
- L-Isoleucine + 2-Oxoglutarate ⇌ L-Glutamate + 3MOP in the cytosol. Isoleucine Transaminase (EC 2.6.1.42), encoded by cbi:CLJ_B2983 or cbi:CLJ_B0953.
- L-Leucine + 2-Oxoglutarate ⇌ L-Glutamate + 4MOP in the cytosol. BRANCHED-CHAINAMINOTRANSFERLEU-RXN (EC 2.6.1.42, 2.6.1.6, 2.6.1.67), encoded by cbi:CLJ_B2983 or cbi:CLJ_B0953.
- 4MOP + TPP + H+ ⇌ 3-Methyl-1-hydroxybutyl-TPP + CO2 in the cytosol. 3-methyl-2-oxobutanoate dehydrogenase, 4-Methyl-2-oxopentanoate transforming (EC 1.2.4.4), encoded by vbs:EGM51_15505 or phm:PSMK_10410.
- 3MOP + TPP + H+ ⇌ 2-Methyl-1-hydroxybutyl-TPP + CO2 in the cytosol. 3-methyl-2-oxobutanoate dehydrogenase, 3-Methyl-2-oxopentanoate transforming (EC 1.2.4.4), encoded by vbs:EGM51_15505 or phm:PSMK_10410.
- TPP + H+ + 3-Methyl-2-oxobutanoate ⇌ CO2 + 2-Methyl-1-hydroxypropyl-TPP in the cytosol. 3-methyl-2-oxobutanoate dehydrogenase (EC 1.2.4.4), encoded by vbs:EGM51_15505 or phm:PSMK_10410.
- 2-Methyl-1-hydroxypropyl-TPP + Lipoamide ⇌ TPP + S-(2-Methylpropionyl)-dihydrolipoamide in the cytosol. 3-methyl-2-oxobutanoate dehydrogenase, 2-Methyl-1-hydroxypropyl-ThPP transforming (EC 1.2.4.4), encoded by vbs:EGM51_15505 or phm:PSMK_10410.

Genes: cbi:CLJ_B1148, vbs:EGM51_15505, phm:PSMK_10410, rhj:HZY79_16025, cbi:CLJ_B2983, cbi:CLJ_B0953